# Metabolic pathways - Mycoplasmoides gallisepticum R(low) (part 2 of 2)
KEGG pathway mga01100
Organism: Mycoplasmoides gallisepticum R(low) (Prokaryotes > Bacteria > Mycoplasmatota > Mycoplasmoides)
Projected from a reference pathway through KEGG orthologs, so not all of it need apply to this organism.

Further reactions
* Phosphoenolpyruvate <=> Pyruvate. Nucleoside triphosphate + Pyruvate <=> NDP + Phosphoenolpyruvate (R02320, EC 2.7.1.40). Catalysed by pyruvate kinase: pykF.
* 2-Oxoglutarate <=> Succinyl-CoA. 2-Oxoglutarate + CoA + NAD+ <=> Succinyl-CoA + CO2 + NADH + H+ (R08549, EC 1.2.1.105). Catalysed by dihydrolipoyl dehydrogenase: lpd.
* (3S)-Citramalyl-CoA <=> Itaconyl-CoA. (3S)-Citramalyl-CoA <=> Itaconyl-CoA + H2O (R02491, EC 4.2.1.56). Catalysed by itaconyl-CoA hydratase: maoC (MGA_1305).
* (S)-Methylmalonate semialdehyde <=> Methylmalonate. (S)-Methylmalonate semialdehyde + NAD+ + H2O <=> Methylmalonate + NADH + H+ (R03869, EC 1.2.1.3). Catalysed by aldehyde dehydrogenase (NAD+): MGA_0590.
* GTP <=> Guanosine 3'-diphosphate 5'-triphosphate. ATP + GTP <=> AMP + Guanosine 3'-diphosphate 5'-triphosphate (R00429, EC 2.7.6.5). Catalysed by GTP diphosphokinase / guanosine-3',5'-bis(diphosphate) 3'-diphosphatase: spoT (MGA_0950).
* Guanosine 3',5'-bis(diphosphate) <=> GDP. Guanosine 3',5'-bis(diphosphate) + H2O <=> GDP + Diphosphate (R00336, EC 3.1.7.2). Catalysed by GTP diphosphokinase / guanosine-3',5'-bis(diphosphate) 3'-diphosphatase: spoT.
* GDP <=> GTP. GTP + Pyruvate <=> GDP + Phosphoenolpyruvate (R00430, EC 2.7.1.40). Catalysed by pyruvate kinase: pykF.
* Guanine <=> GMP. GMP + Diphosphate <=> Guanine + 5-Phospho-alpha-D-ribose 1-diphosphate (R01229, EC 2.4.2.8). Catalysed by hypoxanthine phosphoribosyltransferase: hpt (MGA_0658).
* Xanthine <=> Xanthosine 5'-phosphate. Xanthosine 5'-phosphate + Diphosphate <=> Xanthine + 5-Phospho-alpha-D-ribose 1-diphosphate (R02142, EC 2.4.2.8). Catalysed by hypoxanthine phosphoribosyltransferase: hpt.
* Xanthosine <=> Xanthine. Xanthosine + Orthophosphate <=> Xanthine + alpha-D-Ribose 1-phosphate (R02297, EC 2.4.2.1). Catalysed by purine-nucleoside phosphorylase: deoD.
* Deoxyguanosine <=> Guanine. Deoxyguanosine + Orthophosphate <=> Guanine + 2-Deoxy-D-ribose 1-phosphate (R01969, EC 2.4.2.1). Catalysed by purine-nucleoside phosphorylase: deoD.
* Folinic acid <=> 5,10-Methenyltetrahydrofolate. ATP + Folinic acid + H+ <=> ADP + Orthophosphate + 5,10-Methenyltetrahydrofolate (R02301, EC 6.3.3.2). Catalysed by 5-formyltetrahydrofolate cyclo-ligase: MGA_1310.
* Tetrahydrofolate <=> 10-Formyltetrahydrofolate. L-Methionyl-tRNA + 10-Formyltetrahydrofolate <=> Tetrahydrofolate + N-Formylmethionyl-tRNA (R03940, EC 2.1.2.9). Catalysed by methionyl-tRNA formyltransferase: fmt (MGA_0846).
* Adenosine <=> Adenine. Adenosine + Orthophosphate <=> Adenine + alpha-D-Ribose 1-phosphate (R01561, EC 2.4.2.1). Catalysed by purine-nucleoside phosphorylase: deoD.
* AMP <=> Adenine. AMP + Diphosphate <=> Adenine + 5-Phospho-alpha-D-ribose 1-diphosphate (R00190, EC 2.4.2.7). Catalysed by adenine phosphoribosyltransferase: apt (MGA_0955).
* dATP <=> dADP. dATP + Pyruvate <=> dADP + Phosphoenolpyruvate (R01138, EC 2.7.1.40). Catalysed by pyruvate kinase: pykF.
* dADP <=> dAMP. ATP + dAMP <=> ADP + dADP (R01547, EC 2.7.4.3). Catalysed by adenylate kinase: adk.
* Deoxyadenosine <=> Adenine. Deoxyadenosine + Orthophosphate <=> Adenine + 2-Deoxy-D-ribose 1-phosphate (R02557, EC 2.4.2.1). Catalysed by purine-nucleoside phosphorylase: deoD.
* 1-(5'-Phosphoribosyl)-5-amino-4-imidazolecarboxamide <=> 5-Amino-4-imidazolecarboxyamide. 1-(5'-Phosphoribosyl)-5-amino-4-imidazolecarboxamide + Diphosphate <=> 5-Amino-4-imidazolecarboxyamide + 5-Phospho-alpha-D-ribose 1-diphosphate (R04378, EC 2.4.2.7). Catalysed by adenine phosphoribosyltransferase: apt.
* Hypoxanthine <=> Deoxyinosine. Deoxyinosine + Orthophosphate <=> Hypoxanthine + 2-Deoxy-D-ribose 1-phosphate (R02748, EC 2.4.2.1). Catalysed by purine-nucleoside phosphorylase: deoD.
* IMP <=> Hypoxanthine. IMP + Diphosphate <=> Hypoxanthine + 5-Phospho-alpha-D-ribose 1-diphosphate (R01132, EC 2.4.2.8). Catalysed by hypoxanthine phosphoribosyltransferase: hpt.
* Dimethylallyl diphosphate <=> tRNA containing 6-isopentenyladenosine. Dimethylallyl diphosphate + tRNA adenine <=> Diphosphate + tRNA containing 6-isopentenyladenosine (R01122, EC 2.5.1.75). Catalysed by tRNA dimethylallyltransferase: miaA (MGA_0914).
* D-Fructose 1-phosphate <=> Glycerone phosphate. D-Fructose 1-phosphate <=> Glycerone phosphate + D-Glyceraldehyde (R02568, EC 4.1.2.13). Catalysed by fructose-bisphosphate aldolase, class II: fba.
* D-Fructose <=> D-Fructose 1-phosphate. Protein N(pi)-phospho-L-histidine + D-Fructose <=> Protein histidine + D-Fructose 1-phosphate (R03232, EC 2.7.1.202). Catalysed by fructose PTS system EIIBC or EIIC component: fruA (MGA_0508).
* alpha-D-Glucose 6-phosphate <=> alpha-D-Glucose. Protein N(pi)-phospho-L-histidine + D-Glucose <=> Protein histidine + alpha-D-Glucose 6-phosphate (R02738, EC 2.7.1.199). Catalysed by glucose PTS system EIICBA or EIICB component: ptsG_1 (MGA_0855).
* Cytidine <=> Uridine. Cytidine + H2O <=> Uridine + Ammonia (R01878, EC 3.5.4.5). Catalysed by cytidine deaminase: cdd (MGA_0361).
* CMP <=> Cytidine. ATP + Cytidine <=> ADP + CMP (R00513, EC 2.7.1.48). Catalysed by uridine kinase: udk (MGA_0106).
* CMP <=> Cytidine. UTP + Cytidine <=> UDP + CMP (R00516). Catalysed by uridine kinase: udk.
* CMP <=> Cytidine. GTP + Cytidine <=> GDP + CMP (R00517, EC 2.7.1.48). Catalysed by uridine kinase: udk.
* CMP <=> Cytidine. dATP + Cytidine <=> dADP + CMP (R01548). Catalysed by uridine kinase: udk.
* CMP <=> Cytidine. dGTP + Cytidine <=> dGDP + CMP (R02091). Catalysed by uridine kinase: udk.
* CMP <=> Cytidine. dCTP + Cytidine <=> dCDP + CMP (R02371). Catalysed by uridine kinase: udk.
* CMP <=> Cytidine. dUTP + Cytidine <=> dUDP + CMP (R02372). Catalysed by uridine kinase: udk.
* CDP <=> CMP. ATP + CMP <=> ADP + CDP (R00512, EC 2.7.4.25). Catalysed by CMP/dCMP kinase: cmk (MGA_0900).
* dUDP <=> dUMP. ATP + dUMP <=> ADP + dUDP (R02098, EC 2.7.4.9). Catalysed by dTMP kinase: tmk.
* dUMP <=> dCMP. dCMP + H2O <=> dUMP + Ammonia (R01663, EC 3.5.4.12). Catalysed by dCMP deaminase: folA_cd (MGA_0701).
* L-Serine <=> 5,10-Methylenetetrahydromethanopterin. L-Serine + 5,6,7,8-Tetrahydromethanopterin <=> 5,10-Methylenetetrahydromethanopterin + Glycine + H2O (R09099, EC 2.1.2.1). Catalysed by glycine hydroxymethyltransferase: glyA.
* UMP <=> Uracil. UMP + Diphosphate <=> Uracil + 5-Phospho-alpha-D-ribose 1-diphosphate (R00966, EC 2.4.2.9). Catalysed by uracil phosphoribosyltransferase: upp (MGA_1159).
* UMP <=> Uridine. UTP + Uridine <=> UDP + UMP (R00967). Catalysed by uridine kinase: udk.
* UMP <=> Uridine. GTP + Uridine <=> GDP + UMP (R00968, EC 2.7.1.48). Catalysed by uridine kinase: udk.
* UMP <=> Uridine. ITP + Uridine <=> IDP + UMP (R00970). Catalysed by uridine kinase: udk.
* UMP <=> Uridine. dGTP + Uridine <=> dGDP + UMP (R01880). Catalysed by uridine kinase: udk.
* UMP <=> Uridine. dTTP + Uridine <=> dTDP + UMP (R02097). Catalysed by uridine kinase: udk.
* UMP <=> Uridine. dCTP + Uridine <=> dCDP + UMP (R02327). Catalysed by uridine kinase: udk.
* UMP <=> Uridine. dUTP + Uridine <=> dUDP + UMP (R02332). Catalysed by uridine kinase: udk.
* Thiamin diphosphate <=> Thiamin monophosphate. Thiamin diphosphate + H2O <=> Thiamin monophosphate + Orthophosphate (R00615, EC 3.6.1.-). Catalysed by ribosome biogenesis GTPase / thiamine phosphate phosphatase: rsgA.
* Thiamin diphosphate <=> Thiamin triphosphate. Thiamin diphosphate + ADP <=> Thiamin triphosphate + AMP (R11319, EC 2.7.4.3). Catalysed by adenylate kinase: adk.
* D-Glucuronolactone <=> D-Glucarate. D-Glucuronolactone + NAD+ + 2 H2O <=> D-Glucarate + NADH + H+ (R02957, EC 1.2.1.3). Catalysed by aldehyde dehydrogenase (NAD+): MGA_0590.
* Indole-3-acetaldehyde <=> Indole-3-acetate. Indole-3-acetaldehyde + NAD+ + H2O <=> Indole-3-acetate + NADH + H+ (R02678, EC 1.2.1.3). Catalysed by aldehyde dehydrogenase (NAD+): MGA_0590.
* Nicotinate D-ribonucleoside <=> Nicotinate. Nicotinate D-ribonucleoside + Orthophosphate <=> Nicotinate + alpha-D-Ribose 1-phosphate + H+ (R02295, EC 2.4.2.1). Catalysed by purine-nucleoside phosphorylase: deoD.
* NAD+ <=> NADP+. ATP + NAD+ <=> ADP + NADP+ (R00104, EC 2.7.1.23). Catalysed by NAD+ kinase: ppnK (MGA_0291).
* dGDP <=> dGTP. dGTP + Pyruvate <=> dGDP + Phosphoenolpyruvate (R01858, EC 2.7.1.40). Catalysed by pyruvate kinase: pykF.
* dGDP <=> dGMP. ATP + dGMP <=> ADP + dGDP (R02090, EC 2.7.4.8). Catalysed by guanylate kinase: gmk.
* dCDP <=> dCMP. ATP + dCMP <=> ADP + dCDP (R01665, EC 2.7.4.25). Catalysed by CMP/dCMP kinase: cmk.
* L-Citrulline <=> L-Arginine. L-Arginine + H2O <=> L-Citrulline + Ammonia (R00552, EC 3.5.3.6). Catalysed by arginine deiminase: arcA_2 (MGA_0105), arcA_1 (MGA_1220).
* Thymine <=> Thymidine. Thymidine + Orthophosphate <=> Thymine + 2-Deoxy-D-ribose 1-phosphate (R01570, EC 2.4.2.4). Catalysed by thymidine phosphorylase: deoA (MGA_0362).
* Thymidine <=> dTMP. ATP + Thymidine <=> ADP + dTMP (R01567, EC 2.7.1.21). Catalysed by thymidine kinase: tdk (MGA_0502).
* Galactosylceramide <=> GM4. Galactosylceramide + N-Acetylneuraminate <=> GM4 + H2O (R04018, EC 3.2.1.18). Catalysed by sialidase-1: MGA_0329.
* Propanoate <=> Propanoyl phosphate. ATP + Propanoate <=> ADP + Propanoyl phosphate (R01353, EC 2.7.2.1). Catalysed by acetate kinase: ackA.
* D-Tagatose 6-phosphate <=> D-Tagatose 1,6-bisphosphate. D-Tagatose 6-phosphate + ATP <=> D-Tagatose 1,6-bisphosphate + ADP (R03236, EC 2.7.1.11). Catalysed by 6-phosphofructokinase 1: pfkA.
* D-Tagatose 6-phosphate <=> D-Tagatose 1,6-bisphosphate. CTP + D-Tagatose 6-phosphate <=> CDP + D-Tagatose 1,6-bisphosphate (R03237, EC 2.7.1.11). Catalysed by 6-phosphofructokinase 1: pfkA.
* D-Tagatose 6-phosphate <=> D-Tagatose 1,6-bisphosphate. UTP + D-Tagatose 6-phosphate <=> UDP + D-Tagatose 1,6-bisphosphate (R03238, EC 2.7.1.11). Catalysed by 6-phosphofructokinase 1: pfkA.
* D-Tagatose 6-phosphate <=> D-Tagatose 1,6-bisphosphate. ITP + D-Tagatose 6-phosphate <=> IDP + D-Tagatose 1,6-bisphosphate (R03239, EC 2.7.1.11). Catalysed by 6-phosphofructokinase 1: pfkA.
* 4-Aminobutyraldehyde <=> 4-Aminobutanoate. 4-Aminobutyraldehyde + NADP+ + H2O <=> 4-Aminobutanoate + NADPH + H+ (R01986, EC 1.2.1.3). Catalysed by aldehyde dehydrogenase (NAD+): MGA_0590.
* 4-Aminobutyraldehyde <=> 4-Aminobutanoate. 4-Aminobutyraldehyde + NAD+ + H2O <=> 4-Aminobutanoate + NADH + H+ (R02549, EC 1.2.1.3). Catalysed by aldehyde dehydrogenase (NAD+): MGA_0590.
* 3'-Phosphoadenylyl sulfate <=> Adenylyl sulfate. 3'-Phosphoadenylyl sulfate + H2O <=> Adenylyl sulfate + Orthophosphate (R00508, EC 3.1.3.7). Catalysed by bifunctional oligoribonuclease and PAP phosphatase NrnA: MGA_0190, MGA_0683.
* sn-Glycerol 3-phosphate <=> Glycerone phosphate. sn-Glycerol 3-phosphate + NAD+ <=> Glycerone phosphate + NADH + H+ (R00842, EC 1.1.1.94). Catalysed by glycerol-3-phosphate dehydrogenase (NAD(P)+): gpsA (MGA_1133).
* sn-Glycerol 3-phosphate <=> Glycerone phosphate. sn-Glycerol 3-phosphate + NADP+ <=> Glycerone phosphate + NADPH + H+ (R00844, EC 1.1.1.94). Catalysed by glycerol-3-phosphate dehydrogenase (NAD(P)+): gpsA.
* sn-Glycerol 3-phosphate <=> Glycerol. ATP + Glycerol <=> ADP + sn-Glycerol 3-phosphate (R00847, EC 2.7.1.30). Catalysed by glycerol kinase: glpK (MGA_0644).
* sn-Glycerol 3-phosphate <=> Glycerone phosphate. sn-Glycerol 3-phosphate + FAD <=> Glycerone phosphate + FADH2 (R00848, EC 1.1.5.3). Catalysed by glycerol-3-phosphate dehydrogenase: glpO (MGA_0646).
* sn-Glycerol 3-phosphate <=> 1-Acyl-sn-glycerol 3-phosphate. Acyl phosphate + sn-Glycerol 3-phosphate <=> 1-Acyl-sn-glycerol 3-phosphate + Orthophosphate (R12241, EC 2.3.1.275). Catalysed by acyl phosphate:glycerol-3-phosphate acyltransferase: MGA_0008.
* CDP-diacylglycerol <=> Phosphatidylglycerophosphate. CDP-diacylglycerol + sn-Glycerol 3-phosphate <=> CMP + Phosphatidylglycerophosphate (R01801, EC 2.7.8.5). Catalysed by CDP-diacylglycerol---glycerol-3-phosphate 3-phosphatidyltransferase: pgsA (MGA_1067).
* D-Glucose 6-phosphate <=> D-Fructose 6-phosphate (R00771, EC 5.3.1.9). Catalysed by glucose-6-phosphate isomerase: pgi.
* Cys-Gly <=> Glycine + L-Cysteine. Cys-Gly + H2O <=> L-Cysteine + Glycine (R00899, EC 3.4.11.1). Catalysed by leucyl aminopeptidase: pepA (MGA_0114).
* R-S-Cysteinylglycine <=> S-Substituted L-cysteine. R-S-Cysteinylglycine + H2O <=> S-Substituted L-cysteine + Glycine (R04951, EC 3.4.11.1). Catalysed by leucyl aminopeptidase: pepA.
* L-Asparagine <=> L-Aspartate. ATP + L-Aspartate + Ammonia <=> AMP + Diphosphate + L-Asparagine (R00483, EC 6.3.1.1). Catalysed by aspartate--ammonia ligase: asnA (MGA_0424).
* Imidazole-4-acetaldehyde <=> Imidazole-4-acetate. Imidazole-4-acetaldehyde + NAD+ + H2O <=> Imidazole-4-acetate + NADH + H+ (R04065, EC 1.2.1.3). Catalysed by aldehyde dehydrogenase (NAD+): MGA_0590.
* Nicotinamide-beta-riboside <=> Nicotinamide. Nicotinamide-beta-riboside + Orthophosphate <=> Nicotinamide + alpha-D-Ribose 1-phosphate (R02294, EC 2.4.2.1). Catalysed by purine-nucleoside phosphorylase: deoD.
* Nicotinamide D-ribonucleotide <=> NAD+. ATP + Nicotinamide D-ribonucleotide <=> Diphosphate + NAD+ (R00137, EC 2.7.7.18). Catalysed by nicotinate-nucleotide adenylyltransferase: nadD.
* Nicotinamide D-ribonucleotide <=> Nicotinamide. Nicotinamide D-ribonucleotide + Diphosphate <=> Nicotinamide + 5-Phospho-alpha-D-ribose 1-diphosphate (R01271, EC 2.4.2.12). Catalysed by nicotinamide phosphoribosyltransferase: MGA_0428.
* Deoxycytidine <=> Deoxyuridine. Deoxycytidine + H2O <=> Deoxyuridine + Ammonia (R02485, EC 3.5.4.5). Catalysed by cytidine deaminase: cdd.
* Deoxyuridine <=> dUMP. ATP + Deoxyuridine <=> ADP + dUMP (R02099, EC 2.7.1.21). Catalysed by thymidine kinase: tdk.
* Deoxyuridine <=> Uracil. Deoxyuridine + Orthophosphate <=> Uracil + 2-Deoxy-D-ribose 1-phosphate (R02484, EC 2.4.2.4, 2.4.2.1). Catalysed by thymidine phosphorylase: deoA; purine-nucleoside phosphorylase: deoD.
* beta-D-Fructose 6-phosphate <=> alpha-D-Glucose 6-phosphate. alpha-D-Glucose 6-phosphate <=> beta-D-Fructose 6-phosphate (R02740, EC 5.3.1.9). Catalysed by glucose-6-phosphate isomerase: pgi.
* 2-Deoxy-D-ribose 5-phosphate <=> D-Glyceraldehyde 3-phosphate. 2-Deoxy-D-ribose 5-phosphate <=> D-Glyceraldehyde 3-phosphate + Acetaldehyde (R01066, EC 4.1.2.4). Catalysed by deoxyribose-phosphate aldolase: deoC_2 (MGA_0363), deoC_1 (MGA_1328).
* 3-Mercaptolactate <=> Mercaptopyruvate. 3-Mercaptolactate + NAD+ <=> Mercaptopyruvate + NADH + H+ (R03104, EC 1.1.1.27). Catalysed by L-lactate dehydrogenase: ldh.
* 4-Trimethylammoniobutanal <=> 4-Trimethylammoniobutanoate. 4-Trimethylammoniobutanal + NAD+ + H2O <=> 4-Trimethylammoniobutanoate + NADH + H+ (R03283, EC 1.2.1.3). Catalysed by aldehyde dehydrogenase (NAD+): MGA_0590.
* 2',3'-Cyclic AMP <=> 3'-AMP. 2',3'-Cyclic AMP + H2O <=> 3'-AMP (R03537, EC 3.1.4.16). Catalysed by 2',3'-cyclic-nucleotide 2'-phosphodiesterase: MGA_1309.
* 2',3'-Cyclic UMP <=> 3'-UMP. 2',3'-Cyclic UMP + H2O <=> 3'-UMP (R03538, EC 3.1.4.16). Catalysed by 2',3'-cyclic-nucleotide 2'-phosphodiesterase: MGA_1309.
* D-Allose 6-phosphate <=> D-Allulose 6-phosphate (R09030, EC 5.3.1.6). Catalysed by ribose 5-phosphate isomerase B: rpiB.
* L-Selenocysteine <=> L-Alanine + Hydrogen selenide. L-Selenocysteine + Reduced acceptor <=> Hydrogen selenide + L-Alanine + Acceptor (R03599, EC 4.4.1.16). Catalysed by cysteine desulfurase / selenocysteine lyase: csdB (MGA_1128).
* Glutaminyl-tRNA <=> L-Glutamyl-tRNA(Gln). Glutaminyl-tRNA + L-Glutamate + Orthophosphate + ADP <=> L-Glutamyl-tRNA(Gln) + L-Glutamine + ATP + H2O (R03905, EC 6.3.5.7). Catalysed by aspartyl-tRNA(Asn)/glutamyl-tRNA(Gln) amidotransferase subunit A: gatA (MGA_0413); aspartyl-tRNA(Asn)/glutamyl-tRNA(Gln) amidotransferase subunit B: gatB (MGA_0412).
* 2',3'-Cyclic CMP <=> 3'-CMP. 2',3'-Cyclic CMP + H2O <=> 3'-CMP (R03929, EC 3.1.4.16). Catalysed by 2',3'-cyclic-nucleotide 2'-phosphodiesterase: MGA_1309.
* GM3 <=> Lactosylceramide. Lactosylceramide + N-Acetylneuraminate <=> GM3 + H2O (R03491, EC 3.2.1.18). Catalysed by sialidase-1: MGA_0329.
* 5-Hydroxyindoleacetaldehyde <=> 5-Hydroxyindoleacetate. 5-Hydroxyindoleacetaldehyde + NAD+ + H2O <=> 5-Hydroxyindoleacetate + H+ + NADH (R04903, EC 1.2.1.3). Catalysed by aldehyde dehydrogenase (NAD+): MGA_0590.
* L-Selenomethionine <=> Selenomethionyl-tRNA(Met). ATP + L-Selenomethionine + tRNA(Met) <=> AMP + Diphosphate + Selenomethionyl-tRNA(Met) (R04773, EC 6.1.1.10). Catalysed by methionyl-tRNA synthetase: metG_2 (MGA_0893).
* 2',3'-Cyclic GMP <=> Guanosine 3'-phosphate. 2',3'-Cyclic GMP + H2O <=> Guanosine 3'-phosphate (R05135, EC 3.1.4.16). Catalysed by 2',3'-cyclic-nucleotide 2'-phosphodiesterase: MGA_1309.
* trans-3-Chloroacrylic acid <=> trans-3-Chloroallyl aldehyde. trans-3-Chloroallyl aldehyde + H2O <=> trans-3-Chloroacrylic acid + 2 H+ (R05237, EC 1.2.1.3). Catalysed by aldehyde dehydrogenase (NAD+): MGA_0590.
* cis-3-Chloroacrylic acid <=> cis-3-Chloroallyl aldehyde. cis-3-Chloroallyl aldehyde + H2O <=> cis-3-Chloroacrylic acid + 2 H+ (R05238, EC 1.2.1.3). Catalysed by aldehyde dehydrogenase (NAD+): MGA_0590.
* Chloroacetic acid <=> Chloroacetaldehyde. Chloroacetaldehyde + NAD+ + H2O <=> Chloroacetic acid + NADH + H+ (R05286, EC 1.2.1.3). Catalysed by aldehyde dehydrogenase (NAD+): MGA_0590.
* (R)-Lipoate <=> Lipoyl-AMP. ATP + (R)-Lipoate <=> Diphosphate + Lipoyl-AMP (R07770, EC 6.3.1.20). Catalysed by lipoate---protein ligase: lplA.
* (R)-Lipoate <=> Enzyme N6-(lipoyl)lysine. ATP + (R)-Lipoate + [Lipoyl-carrier protein]-L-lysine <=> Protein N6-(lipoyl)lysine + AMP + Diphosphate (R11143, EC 6.3.1.20). Catalysed by lipoate---protein ligase: lplA.
* Acyl-[acyl-carrier protein] <=> Acyl phosphate. Acyl-[acyl-carrier protein] + Orthophosphate <=> Acyl phosphate + Acyl-carrier protein (R12240, EC 2.3.1.274). Catalysed by phosphate acyltransferase: plsX (MGA_0181).
* (R)-Lipoate <=> Lipoylprotein. ATP + (R)-Lipoate + Glycine cleavage system H <=> Lipoylprotein + AMP + Diphosphate (R12433, EC 6.3.1.20). Catalysed by lipoate---protein ligase: lplA.
* Dihydrolipoate <=> Dihydrolipoyl-AMP. ATP + Dihydrolipoate <=> Dihydrolipoyl-AMP + Diphosphate (R12434). Catalysed by lipoate---protein ligase: lplA.

Other genes on the map
* atpB (MGA_1164): F-type H+-transporting ATPase subunit a [K02108]
* atpF (MGA_1168): F-type H+-transporting ATPase subunit b [K02109]
* atpE (MGA_1167): F-type H+-transporting ATPase subunit c [K02110]
* aptA (MGA_0488): F0F1 ATP synthase subunit alpha [K02111; EC 7.1.2.2, 7.2.2.1]
* atpA (MGA_1172): ATP synthase F1 subunit alpha [K02111; EC 7.1.2.2, 7.2.2.1]
* atpD_2 (MGA_0491): F0F1 ATP synthase subunit beta [K02112; EC 7.1.2.2, 7.2.2.1]
* atpD_1 (MGA_1177): ATP synthase F1 subunit beta [K02112; EC 7.1.2.2, 7.2.2.1]
* atpH (MGA_1170): F-type H+-transporting ATPase subunit delta [K02113]
* atpC (MGA_1179): F-type H+-transporting ATPase subunit epsilon [K02114]
* atpG (MGA_1174): F-type H+-transporting ATPase subunit gamma [K02115]

Modules complete in this genome
* Glycolysis, core module involving three-carbon compounds (M00002)
* PRPP biosynthesis, ribose-5P => PRPP (M00005)
* F-type ATPase, prokaryotes and chloroplasts (M00157)
* Phosphate acetyltransferase-acetate kinase pathway, acetyl-CoA => acetate (M00579)
* Pyruvate oxidation, pyruvate => acetyl-CoA (M00307)
